One subsystem of L_lactis_NZ9000 (DriesClose/Validation-PaRMMoSaHN), a genome-scale metabolic model of an organism or community that the file does not name: 7 reactions and 1 gene.

- H2O + GTP → 2 H+ + Formate + 7,8-Dihydroneopterin 3'-triphosphate in the cytosol. GTP 7,8-8,9-dihydrolase (EC 3.5.4.16), encoded by KDHFCO_07010.
- H2O + Formamidopyrimidine nucleoside triphosphate ⇌ H+ + Formate + 2,5-Diaminopyrimidine nucleoside triphosphate in the cytosol. formamidopyrimidine nucleoside triphosphate amidohydrolase (EC 3.5.4.16), encoded by KDHFCO_07010.
- 2,5-Diaminopyrimidine nucleoside triphosphate ⇌ 2,5-Diamino-6-(5'-triphosphoryl-3',4'-trihydroxy-2'-oxopentyl)- amino-4-oxopyrimidine in the cytosol. 2,5-Diaminopyrimidine nucleoside triphosphate mutase (EC 3.5.4.16), encoded by KDHFCO_07010.
- 2,5-Diamino-6-(5'-triphosphoryl-3',4'-trihydroxy-2'-oxopentyl)- amino-4-oxopyrimidine → H2O + 7,8-Dihydroneopterin 3'-triphosphate in the cytosol. 2-Amino-4-hydroxy-6-(erythro-1,2,3-trihydroxypropyl) dihydropteridine triphosphate hydrolase (EC 3.5.4.16), encoded by KDHFCO_07010.
- H2O + GTP → H+ + Formamidopyrimidine nucleoside triphosphate in the cytosol. GTP 8,9-hydrolase (EC 3.5.4.16), encoded by KDHFCO_07010.
- ATP + 6-hydroxymethyl dihydropterin → H+ + AMP + 2-Amino-4-hydroxy-6-hydroxymethyl-7-8-dihydropteridinediphosphate in the cytosol. ATP:2-amino-4-hydroxy-6-hydroxymethyl-7,8-dihydropteridine 6'-pyrophosphotransferase (EC 2.7.6.3), encoded by KDHFCO_07010.
- ATP + 2-amino-6-[1-hydroxyethyl]-7-methyl-7,8-dihydropterin → 2 H+ + AMP + [1-(2-amino-7-methyl-4-oxo-7,8-dihydro-3H-pteridin-6-yl)]ethyl diphosphate in the cytosol. 2-amino-4-hydroxy-6-hydroxymethyldihydropteridine diphosphokinase (EC 2.7.6.3), encoded by KDHFCO_07010.

Subsystem: 6-hydroxymethyl-dihydropterin diphosphate biosynthesis IV (Plasmodium)